Vitamin B2 metabolism in Streptococcus pneumoniae 1974M1 LZD
Subsystem of AGORA2 Streptococcus pneumoniae 1974M1 LZD, a genome-scale metabolic model of Streptococcus pneumoniae 1974M1 LZD, version 2.01. It holds 11 reactions and 9 genes.

reaction | equation | compartment | EC | gene rule | PMID
DB4PS: 3,4-Dihydroxy-2-butanone-4-phosphate synthase | D-ribulose 5-phosphate(2-) -> 3,4-dihydroxy-2-butanone 4-phosphate + Formate + H+ | cytosol | 4.1.99.12 | 1089299.3.675_6.peg | -
RBFSa: riboflavin synthase | 4-(1-D-Ribitylamino)-5-aminouracil + 3,4-dihydroxy-2-butanone 4-phosphate -> 6,7-Dimethyl-8-(1-D-ribityl)lumazine + 2 H2O + phosphate | cytosol | 2.5.1.9 | 1089299.3.676_8.peg | -
RBFSb: riboflavin synthase | 2 6,7-Dimethyl-8-(1-D-ribityl)lumazine -> 4-(1-D-Ribitylamino)-5-aminouracil + Riboflavin | cytosol | 2.5.1.9 | 1089299.3.674_10.peg | -
RBFK: Riboflavin Kinase | ATP + Riboflavin -> ADP + FMN + H+ | cytosol | 2.7.1.26 | 1089299.3.2018_19_17.peg | -
FMNAT: FMN Adenylyltransferase | ATP + FMN + H+ -> FAD + Diphosphate | cytosol | 2.7.7.2 | 1089299.3.2018_19_17.peg | -
DHPPDA2: diaminohydroxyphosphoribosylaminopryrimidine deaminase (25drapp) | 2,5-Diamino-6-(ribosylamino)-4-(3H)-pyrimidinone 5-phosphate + H2O + H+ -> 5-Amino-6-(5-phosphoribosylamino)uracil + Ammonium | cytosol | 3.5.4.26 | 1089299.3.673_2_5.peg | -
APRAUR: 5-amino-6-(5-phosphoribosylamino)uracil reductase | 5-Amino-6-(5-phosphoribosylamino)uracil + H+ + NADPH -> 5-Amino-6-(5-phosphoribitylamino)uracil + NADP+ | cytosol | 1.1.1.193 | 1089299.3.673_2_5.peg | -
FERO: Ferroxidase | 4 Fe2+ + 4 H+ + O2 -> 4 Fe3+ + 2 H2O | cytosol | 1.16.3.1 | KQW_RS0106630 | -
GTPCII: GTP cyclohydrolase II | GTP + 3 H2O -> 2,5-Diamino-6-hydroxy-4-(5-phosphoribosylamino)-pyrimidine + Formate + 2 H+ + Diphosphate | cytosol | 3.5.4.25 | 1089299.3.675_6.peg | -
DHPPDA: diaminohydroxyphosphoribosylaminopyrimidine deaminase | 2,5-Diamino-6-hydroxy-4-(5-phosphoribosylamino)-pyrimidine + H2O + H+ -> 5-Amino-6-(5-phosphoribosylamino)uracil + Ammonium | cytosol | 3.5.4.26 | KQW_RS0103515 and KQW_RS0103515 | -
GTPDPK: GTP diphosphokinase | ATP + GTP -> AMP + Guanosine 3-diphosphate 5-triphosphate + H+ | cytosol | 2.7.6.5 | KQW_RS0106945 or KQW_RS0110825 | -

Genes: 1089299.3.673_2_5.peg, 1089299.3.675_6.peg, KQW_RS0103515, KQW_RS0106630, 1089299.3.2018_19_17.peg, KQW_RS0106945, KQW_RS0110825, 1089299.3.676_8.peg, 1089299.3.674_10.peg